paraoxon degradation in Diaphorobacter nitroreducens
Subsystem of Diaphorobacter-nitroreducens (paromita98/RECONSTRUCTION-OF-GENOME-SCALE-METABOLIC-MODEL), a genome-scale metabolic model of Diaphorobacter nitroreducens. It holds 3 reactions.

- H2O + DNTP <=> H+ + PNP + DETP in the cytosol. rxn03721 (EC 3.1.8.1), no gene assigned.
- H2O + Paraoxon <=> H+ + PNP + Diethylphosphoric acid in the cytosol. rxn03837 (EC 3.1.8.1), no gene assigned.
- H2O + Aryl dialkyl phosphate <=> H+ + Phenol + Dialkyl phosphate in the cytosol. rxn11584 (EC 3.1.8.1), no gene assigned.